beta-Alanine metabolism in Enterococcus faecium DO
Subsystem of Path2Models BMID000000142785, a genome-scale metabolic model of Enterococcus faecium DO. It holds 2 reactions and 5 genes.
The model assigns no subsystems; reactions are grouped by the KEGG pathway of their KEGG reaction, so a group may be only a fragment of its pathway. Arrows are two-way because the pipeline did not curate directions.

1. (R)-Pantoate:beta-alanine ligase (AMP-forming) (MNXR4088_i), EC 6.3.2.1
   H(+) + diphosphate(3-) + AMP + (R)-pantothenate <=> beta-alanine zwitterion + ATP + (R)-pantoate  (intracellular)
   Genes: HMPREF0351_12939 or MetaCyc_GAK_2382_MONOMER

2. L-aspartate 1-carboxy-lyase (beta-alanine-forming) (MNXR855_i), EC 4.1.1.11, 4.1.1.15
   H(+) + L-aspartate(1-) <=> CO(2) + beta-alanine zwitterion  (intracellular)
   Genes: HMPREF0351_10261 or HMPREF0351_12940 or MetaCyc_GAK_2383_MONOMER

Genes: HMPREF0351_12939, MetaCyc_GAK_2382_MONOMER, HMPREF0351_10261, HMPREF0351_12940, MetaCyc_GAK_2383_MONOMER